Galactose Metabolism (SMP0401831)

Organism: Campylobacter fetus subsp. fetus 82-40
Category: Metabolite Pathway / Metabolic
Propagated by homology from SMP0000841

Summary
Galactose can be synthesized through two pathways: melibiose degradation involving an alpha galactosidase and lactose degradation involving a beta galactosidase. Melibiose is first transported inside the cell through the melibiose:Li+/Na+/H+ symporter. Once inside the cell, melibiose is degraded through alpha galactosidase into an alpha-D-galactose and a beta-D-glucose. The beta-D-glucose is phosphorylated by a glucokinase to produce a beta-D-glucose-6-phosphate which can spontaneously be turned into a alpha D glucose 6 phosphate. This alpha D-glucose-6-phosphate is metabolized into a glucose -1-phosphate through a phosphoglucomutase-1. The glucose -1-phosphate is transformed into a uridine diphosphate glucose through UTP--glucose-1-phosphate uridylyltransferase. The product, uridine diphosphate glucose, can undergo a reversible reaction in which it can be turned into uridine diphosphategalactose through an UDP-glucose 4-epimerase. Galactose can also be produced by lactose degradation involving a lactose permease to uptake lactose from the environment and a beta-galactosidase to turn lactose into Beta-D-galactose. Beta-D-galactose can also be uptaken from the environment through a galactose proton symporter. Galactose is degraded through the following process: Beta-D-galactose is introduced into the cytoplasm through a galactose proton symporter, or it can be synthesized from an alpha lactose that is introduced into the cytoplasm through a lactose permease. Alpha lactose interacts with water through a beta-galactosidase resulting in a beta-D-glucose and beta-D-galactose. Beta-D-galactose is isomerized into D-galactose. D-Galactose undergoes phosphorylation through a galactokinase, hence producing galactose 1 phosphate. On the other side of the pathway, a gluose-1-phosphate (product of the interaction of alpha-D-glucose 6-phosphate with a phosphoglucomutase resulting in a alpha-D-glucose-1-phosphate, an isomer of Glucose 1-phosphate, or an isomer of Beta-D-glucose 1-phosphate) interacts with UTP and a hydrogen ion in order to produce a uridine diphosphate glucose. This is followed by the interaction of galactose-1-phosphate with an established amount of uridine diphosphate glucose through a galactose-1-phosphate uridylyltransferase, which in turn output a glucose-1-phosphate and a uridine diphosphate galactose. The glucose -1-phosphate is transformed into a uridine diphosphate glucose through UTP--glucose-1-phosphate uridylyltransferase. The product, uridine diphosphate glucose, can undergo a reversible reaction in which it can be turned into uridine diphosphategalactose through an UDP-glucose 4-epimerase, and so the cycle can keep going as long as more lactose or galactose is imported into the cell